Gut microbiome atlas model msp_0422: Chloroalkane and chloroalkene degradation
Organism: Romboutsia timonensis (metagenomic species pangenome msp_0422)
5 reactions.
The model file names no subsystems; reactions are grouped by the subsystem or pathway that their identifiers have in BiGG, VMH, KEGG or MetaCyc, so a group may be only a fragment of its pathway.

reaction | equation | compartment | EC | gene rule | PMID
Chloroacetaldehyde:NAD+ oxidoreductase | H2O + NAD + 2-Chloroethanal -> NADH + 2 H+ + Chloroacetic acid | cytosol | 1.2.1.3 | - | -
trans-3-Chloro-2-propene-1-ol:NAD+ oxidoreductase | NAD + trans-3-Chloro-2-propene-1-ol <-> NADH + H+ + 3-Chloroallyl aldehyde | cytosol | 1.1.1.1 | - | -
rxn03552 | H2O + 3-Chloroallyl aldehyde -> 3 H+ + trans-3-Chloroacrylic acid | cytosol | 1.2.1.3 | - | -
cis-3-Chloro-2-propene-1-ol:NAD+ oxidoreductase | NAD + cis-3-Chloro-2-propene-1-ol <-> NADH + H+ + cis-3-Chloroallyl aldehyde | cytosol | 1.1.1.1 | - | -
rxn06890 | H2O + cis-3-Chloroallyl aldehyde -> 3 H+ + cis-3-Chloroacrylic acid | cytosol | 1.2.1.3 | - | -